Lactobacillus fructivorans KCTC 3543 = DSM 20203 (Tjmoutinho/Lactobacillus): Primary bile acid biosynthesis
Organism: Fructilactobacillus fructivorans
6 reactions and 2 genes.
The model file names no subsystems; reactions are grouped by the subsystem or pathway that their identifiers have in BiGG, VMH, KEGG or MetaCyc, so a group may be only a fragment of its pathway.

- H2O + Taurochenodeoxycholate <=> Taurine + Chenodiol in the cytosol. chenodeoxycholoyltaurine amidohydrolase (EC 3.5.1.24, 3.5.1.74), encoded by 941770_._4_._peg_._265.
- H2O + Taurocholate <=> Taurine + Cholate in the cytosol. Taurocholate amidohydrolase (EC 3.5.1.24), encoded by 941770_._4_._peg_._265.
- H2O + Glycocholate <=> Glycine + Cholate in the cytosol. Glycocholate amidohydrolase (EC 3.5.1.24), encoded by 941770_._4_._peg_._265.
- H2O + Glycochenodeoxycholate <=> Glycine + Chenodiol in the cytosol. Glycochenodeoxycholate amidohydrolase (EC 3.5.1.24), encoded by 941770_._4_._peg_._265.
- NAD + 3alpha,7alpha,12alpha,24-Tetrahydroxy-5beta-cholestanoyl-CoA <=> NADH + H+ + 3alpha,7alpha,12alpha-Trihydroxy-5beta-24-oxocholestanoyl-CoA in the cytosol. 3alpha,7alpha,12alpha,24-tetrahydroxy-5beta-cholestanoyl-CoA:NAD+ oxidoreductase (EC 1.1.1.35), encoded by 941770_._4_._peg_._805.
- NAD + 3alpha,7alpha,24-Trihydroxy-5beta-cholestanoyl-CoA <=> NADH + H+ + 3alpha,7alpha-Dihydroxy-5beta-24-oxocholestanoyl-CoA in the cytosol. 3alpha,7alpha,24-trihydroxy-5beta-cholestanoyl-CoA:NAD+ oxidoreductase (EC 1.1.1.35), encoded by 941770_._4_._peg_._805.